One subsystem of Path2Models BMID000000141611, a genome-scale metabolic model of Xanthomonas oryzae pv. oryzae (strain KACC10331 / KXO85): 24 reactions and 12 genes.
The model assigns no subsystems; reactions are grouped by the KEGG pathway of their KEGG reaction, so a group may be only a fragment of its pathway. Arrows are two-way because the pipeline did not curate directions.

- H2O + citraconate(2-) <-> D-erythro-3-methylmalate(2-) in the intracellular. R03898 (EC 4.2.1.35), encoded by XOO0936 or XOO0937.
- NADH(2-) + CO(2) + 2-oxobutanoate <-> D-erythro-3-methylmalate(2-) + NAD(+) in the intracellular. (2R,3S)-3-methylmalate:NAD+ oxidoreductase (EC 1.1.1.85, 1.1.1.n5), encoded by XOO0940.
- H(+) + NADH(2-) + NH4(+) + 4-methyl-2-oxopentanoate <-> L-leucine zwitterion + H2O + NAD(+) in the intracellular. L-leucine:NAD+ oxidoreductase (deaminating) (EC 1.4.1.9), encoded by XOO1883 or XOO3624.
- 4-methyl-2-oxopentanoate + L-glutamate <-> L-leucine zwitterion + 2-oxoglutarate in the intracellular. L-Leucine:2-oxoglutarate aminotransferase (EC 2.6.1.42, 2.6.1.6, 2.6.1.67), encoded by XOO3624 or XOO1883.
- 3-methyl-2-oxobutanoate + L-glutamate <-> L-valine zwitterion + 2-oxoglutarate in the intracellular. L-Valine:2-oxoglutarate aminotransferase (EC 2.6.1.42, 2.6.1.6), encoded by XOO3624 or XOO1094 or XOO1883.
- 2-oxoglutarate + L-isoleucine zwitterion <-> (S)-3-methyl-2-oxovalerate + L-glutamate in the intracellular. L-Isoleucine:2-oxoglutarate aminotransferase (EC 2.6.1.42, 2.6.1.67), encoded by XOO3624 or XOO1883.
- H2O + (S)-3-methyl-2-oxovalerate <-> (2R,3R)-2,3-dihydroxy-3-methylpentanoate in the intracellular. (R)-2,3-Dihydroxy-3-methylpentanoate hydro-lyase (EC 4.2.1.9), encoded by XOO4231.
- H(+) + (R)-3-hydroxy-3-methyl-2-oxopentanoate + NADPH <-> (2R,3R)-2,3-dihydroxy-3-methylpentanoate + NADP(+) in the intracellular. (R)-2,3-Dihydroxy-3-methylpentanoate:NADP+ oxidoreductase (isomerizing) (EC 1.1.1.86), encoded by XOO0946.
- H(+) + 3-hydroxy-3-methyl-2-oxobutanoate + NADPH <-> NADP(+) + 2,3-dihydroxy-3-methylbutanoate in the intracellular. (R)-2,3-Dihydroxy-3-methylbutanoate:NADP+ oxidoreductase (isomerizing) (EC 1.1.1.86), encoded by XOO0946.
- 2,3-dihydroxy-3-methylbutanoate <-> H2O + 3-methyl-2-oxobutanoate in the intracellular. 2,3-Dihydroxy-3-methylbutanoate hydro-lyase (EC 4.2.1.9), encoded by XOO4231.
- H2O + acetyl-CoA(4-) + 3-methyl-2-oxobutanoate <-> H(+) + CoA + (2S)-2-isopropylmalate(2-) in the intracellular. acetyl-CoA:3-methyl-2-oxobutanoate C-acetyltransferase (thioester-hydrolysing, carboxymethyl-forming) (EC 2.3.3.13, 4.1.3.12), encoded by XOO0941.
- (2S)-2-isopropylmalate(2-) <-> 2-isopropylmaleate(2-) + H2O in the intracellular. 2-Isopropylmalate hydro-lyase (EC 4.2.1.33), encoded by XOO0936 or XOO0937.
- (2R,3S)-3-isopropylmalate(2-) <-> 2-isopropylmaleate(2-) + H2O in the intracellular. 3-Isopropylmalate hydro-lyase (EC 4.2.1.33), encoded by XOO0936 or XOO0937.
- 3-methyl-2-oxobutanoate + L-alanine zwitterion <-> L-valine zwitterion + pyruvate in the intracellular. L-Valine:pyruvate aminotransferase (EC 2.6.1.66), encoded by XOO1094 or XOO1883 or XOO3624.
- H(+) + 2-oxobutanoate + pyruvate <-> (S)-2-hydroxy-2-ethyl-3-oxobutanoate + CO(2) in the intracellular. pyruvate:2-oxobutanoate acetaldehydetransferase (decarboxylating) (EC 2.2.1.6, 4.1.3.18), encoded by XOO0944 or XOO0945.
- (S)-2-hydroxy-2-ethyl-3-oxobutanoate <-> (R)-3-hydroxy-3-methyl-2-oxopentanoate in the intracellular. (S)-2-Aceto-2-hydroxybutanoate:NADP+ oxidoreductase (isomerizing) (EC 1.1.1.86, 5.4.99.3), encoded by XOO0946.
- H(+) + 2 pyruvate <-> CO(2) + 2-acetyllactate in the intracellular. pyruvate:pyruvate acetaldehydetransferase (decarboxylating) (EC 2.2.1.6, 4.1.3.18), encoded by XOO0944 or XOO0945.
- 3-hydroxy-3-methyl-2-oxobutanoate <-> 2-acetyllactate in the intracellular. 2-Acetolactate methylmutase (EC 1.1.1.86, 5.4.99.3), encoded by XOO0946.
- H(+) + (2S)-2-isopropyl-3-oxosuccinate(2-) <-> CO(2) + 4-methyl-2-oxopentanoate in the intracellular. R01652 (EC 1.1.1.85), encoded by XOO0940.
- H(+) + NADH(2-) + NH4(+) + 3-methyl-2-oxobutanoate <-> L-valine zwitterion + H2O + NAD(+) in the intracellular. L-Valine:NAD+ oxidoreductase(deaminating) (EC 1.4.1.23, 1.4.1.9), encoded by XOO1883 or XOO1094 or XOO3624.
- H(+) + NADH(2-) + (2S)-2-isopropyl-3-oxosuccinate(2-) <-> NAD(+) + (2R,3S)-3-isopropylmalate(2-) in the intracellular. 3-Isopropylmalate:NAD+ oxidoreductase (EC 1.1.1.85), encoded by XOO0940.
- H2O + L-isoleucine zwitterion + NAD(+) <-> H(+) + NADH(2-) + NH4(+) + (S)-3-methyl-2-oxovalerate in the intracellular. L-Isoleucine:NAD+ oxidoreductase(deaminating) (EC 1.4.1.9), encoded by XOO1883 or XOO3624.
- NH4(+) + 2-oxobutanoate <-> L-threonine zwitterion in the intracellular. L-threonine ammonia-lyase (2-oxobutanoate-forming) (EC 4.3.1.19), encoded by XOO0228.
- H2O + citraconate(2-) <-> D-citramalate(2-) in the intracellular. (R)-2-Methylmalate hydro-lyase (EC 4.2.1.35), encoded by XOO0936 or XOO0937.

Genes: XOO0228, XOO1883, XOO3624, XOO1094, XOO0936, XOO0937, XOO0940, XOO0946, XOO0941, XOO4231, XOO0944, XOO0945

Subsystem: Valine, leucine and isoleucine biosynthesis